bin1.mdl (vicru93/Community-scale-metabolic-modelling-in-AD): Transport, Mitochondrial
Organism: an organism or community that the file does not name
4 reactions and 1 gene.
The model file names no subsystems; reactions are grouped by the subsystem or pathway that their identifiers have in BiGG, VMH, KEGG or MetaCyc, so a group may be only a fragment of its pathway.

1. GLUt2
   L-Glutamate [extracellular space] + H+ [extracellular space] <-> L-Glutamate [cytosol] + H+ [cytosol]
   Genes: Desemzia_incerta.CDS.2281 or Desemzia_incerta.CDS.2281
   MetaNetX MNXR100300

2. pyruvate reversible transport via proton symport
   Pyruvate [extracellular space] + H+ [extracellular space] <-> Pyruvate [cytosol] + H+ [cytosol]
   MetaNetX MNXR103385

3. ethanol transport via diffusion (extracellular to periplasm)
   Ethanol [cytosol] <-> Ethanol [extracellular space]
   MetaNetX MNXR97980

4. acetaldehyde transport via diffusion (extracellular to periplasm)
   Acetaldehyde [cytosol] <-> Acetaldehyde [extracellular space]
   MetaNetX MNXR95212